AGORA2 Eubacterium rectale ERR1022318: genome-scale metabolic model of Eubacterium rectale ERR1022318 (version 2.01)
AGORA2 reconstructs the metabolism of human-associated microbes: drafts from KBase/ModelSEED refined with the DEMETER pipeline (Heinken et al. 2023, PMID 36658342).

The model has 1127 reactions, 1004 metabolites and 604 genes. Metabolites by compartment: cytosol 872, extracellular space 132.

Subsystems (reactions, genes):
- Glycerophospholipid metabolism: 182, 28
- Exchange/demand reaction: 144, 106
- Transport, extracellular: 132, 79
- Fatty acid synthesis: 107, 9
- Cell wall biosynthesis: 42, 19
- Nucleotide interconversion: 35, 27
- Glycolysis/gluconeogenesis: 29, 30
- Vitamin B12 metabolism: 26, 14
- Valine, leucine, and isoleucine metabolism: 22, 14
- Starch and sucrose metabolism: 21, 12
- Ubiquinone and other terpenoid-quinone biosynthesis: 18, 0
- Peptide metabolism: 18, 3
- NAD metabolism: 15, 10
- Arginine and proline metabolism: 14, 15
- Citric acid cycle: 14, 5
- Terpenoid backbone biosynthesis: 14, 9
- Pentose phosphate pathway: 14, 16
- Pyruvate metabolism: 13, 16
- Methionine and cysteine metabolism: 13, 14
- Glycine, serine, alanine, and threonine metabolism: 13, 13
- Pyrimidine synthesis: 12, 18
- Folate metabolism: 11, 7
- Purine synthesis: 11, 9
- Phenylalanine metabolism: 11, 13
- CoA synthesis: 10, 7
- Histidine metabolism: 10, 10
- Purine catabolism: 9, 8
- Tryptophan metabolism: 9, 8
- Fatty acid oxidation: 9, 5
- Aminosugar metabolism: 9, 9
- Vitamin B2 metabolism: 9, 8
- Lysine metabolism: 8, 6
- Vitamin B6 metabolism: 8, 8
- Thiamine metabolism: 8, 10
- Plant polysaccharide degradation: 8, 4
- Reactions with no subsystem: 7, 16
- Heme synthesis: 7, 3
- Butanoate metabolism: 6, 2
- Urea cycle: 6, 5
- Alanine and aspartate metabolism: 6, 6
- Pyrimidine catabolism: 6, 5
- Glutamate metabolism: 6, 10
- Galactose metabolism: 5, 7
- Propanoate metabolism: 4, 4
- Nucleotide salvage pathway: 4, 3
- Glutathione metabolism: 4, 3
- Cholesterol metabolism: 4, 3
- Fructose and mannose metabolism: 4, 6
- Unassigned: 4, 5
- Sulfur metabolism: 3, 6
- Glyoxylate and dicarboxylate metabolism: 3, 7
- Tyrosine metabolism: 3, 4
- Biotin metabolism: 2, 2
- tRNA Charging: 2, 1
- Biosynthesis of siderophore group nonribosomal peptides: 2, 2
- Pentose and glucuronate interconversions: 2, 1
- Beta-alanine metabolism: 1, 1
- Benzoate degradation: 1, 1
- Lipopolysaccharide biosynthesis: 1, 1
- Miscellaneous: 1, 0
- Naphthalene degradation: 1, 1
- Oxidative phosphorylation: 1, 1
- Selenoamino acid metabolism: 1, 1
- Nucleotide sugar metabolism: 1, 1
- ROS detoxification: 1, 3